Degradation of aromatic compounds - Tardibacter chloracetimidivorans
KEGG pathway sphj01220
Organism: Tardibacter chloracetimidivorans (Prokaryotes > Bacteria > Alphaproteobacteria > Tardibacter)
Genes are placed on KEGG's reference pathway by orthology. The organism may not use every step.
Class: Pathway map

Microorganisms are known to be capable of degrading diverse chemical substances including man-made chemicals in the environment that are mostly aromatic compounds. This diagram illustrates combination patterns of reaction modules for biodegradation of aromatic compounds, consisting of three main types of ring dihydroxylation modules, followed by meta- or ortho-cleavage modules, together with an optional preprocessing module for converting methyl group to carboxyl group on the aromatic ring.

Catechol meta-cleavage, catechol => acetyl-CoA / 4-methylcatechol => propanoyl-CoA (module M00569, complete in this genome):
Step 1: Catechol => 2-Hydroxymuconate semialdehyde. Catechol + Oxygen <=> 2-Hydroxymuconate semialdehyde (R00816, EC 1.13.11.2). Catalysed by catechol 2,3-dioxygenase: BSL82_10430.
Step 2: 2-Hydroxymuconate semialdehyde => 2-Hydroxymuconate. 2-Hydroxymuconate semialdehyde + NAD+ + H2O <=> 2-Hydroxymuconate + NADH + H+ (R02762, EC 1.2.1.85). Catalysed by aminomuconate-semialdehyde/2-hydroxymuconate-6-semialdehyde dehydrogenase: BSL82_10460.
Step 3: 2-Hydroxymuconate <=> gamma-Oxalocrotonate (R03966, EC 5.3.2.6). Catalysed by 4-oxalocrotonate tautomerase: BSL82_10445.
Step 4: gamma-Oxalocrotonate => 2-Hydroxy-2,4-pentadienoate. gamma-Oxalocrotonate <=> 2-Hydroxy-2,4-pentadienoate + CO2 (R02602, EC 4.1.1.77). Catalysed by 2-oxo-3-hexenedioate decarboxylase: BSL82_10450.
* Alternative to steps 2-4: 2-Hydroxymuconate semialdehyde => 2-Hydroxy-2,4-pentadienoate. 2-Hydroxy-2,4-pentadienoate + Formate <=> 2-Hydroxymuconate semialdehyde + H2O (R02604, EC 3.7.1.9). Catalysed by 2-hydroxymuconate-semialdehyde hydrolase: BSL82_11340.
Step 5: 2-Hydroxy-2,4-pentadienoate => 4-Hydroxy-2-oxopentanoate. 2-Hydroxy-2,4-pentadienoate + H2O <=> 4-Hydroxy-2-oxopentanoate (R02601, EC 4.2.1.80). Catalysed by 2-keto-4-pentenoate hydratase: BSL82_10320, BSL82_11285; 2-oxopent-4-enoate/cis-2-oxohex-4-enoate hydratase: BSL82_10455.
Step 6: 4-Hydroxy-2-oxopentanoate => Pyruvate + Acetaldehyde. Acetaldehyde + Pyruvate <=> 4-Hydroxy-2-oxopentanoate (R00750, EC 4.1.3.39). Catalysed by 4-hydroxy 2-oxovalerate aldolase: BSL82_10330, BSL82_11295; 4-hydroxy-2-oxovalerate/4-hydroxy-2-oxohexanoate aldolase: BSL82_10435.
Step 7: Acetaldehyde => Acetyl-CoA. Acetaldehyde + CoA + NAD+ <=> Acetyl-CoA + NADH + H+ (R00228, EC 1.2.1.10). Catalysed by acetaldehyde dehydrogenase: BSL82_10325, BSL82_11290; acetaldehyde/propanal dehydrogenase: BSL82_10440.
Step 8: New starting compound: 4-Methylcatechol => 2-Hydroxy-5-methyl-cis,cis-muconic semialdehyde. 4-Methylcatechol + Oxygen <=> 2-Hydroxy-5-methyl-cis,cis-muconic semialdehyde (R05295, EC 1.13.11.2). Catalysed by catechol 2,3-dioxygenase: BSL82_10430.
Step 9: 2-Hydroxy-5-methyl-cis,cis-muconic semialdehyde => 2-Hydroxy-5-methyl-cis,cis-muconate. 2-Hydroxy-5-methyl-cis,cis-muconic semialdehyde + NAD+ + H2O <=> 2-Hydroxy-5-methyl-cis,cis-muconate + NADH + H+ (R05353, EC 1.2.1.85). Catalysed by aminomuconate-semialdehyde/2-hydroxymuconate-6-semialdehyde dehydrogenase: BSL82_10460.
Step 10: 2-Hydroxy-5-methyl-cis,cis-muconate <=> 2-Oxo-5-methyl-cis-muconate (R05389, EC 5.3.2.6). Catalysed by 4-oxalocrotonate tautomerase: BSL82_10445.
Step 11: 2-Oxo-5-methyl-cis-muconate => 2-Hydroxy-cis-hex-2,4-dienoate. 2-Oxo-5-methyl-cis-muconate <=> 2-Hydroxy-cis-hex-2,4-dienoate + CO2 (R05374, EC 4.1.1.77). Catalysed by 2-oxo-3-hexenedioate decarboxylase: BSL82_10450.
* Alternative to steps 9-11: 2-Hydroxy-5-methyl-cis,cis-muconic semialdehyde => 2-Hydroxy-cis-hex-2,4-dienoate. 2-Hydroxy-5-methyl-cis,cis-muconic semialdehyde + H2O <=> Formate + 2-Hydroxy-cis-hex-2,4-dienoate (R05865, EC 3.7.1.9). Catalysed by 2-hydroxymuconate-semialdehyde hydrolase: BSL82_11340.
Step 12: 2-Hydroxy-cis-hex-2,4-dienoate => 4-Hydroxy-2-oxohexanoic acid. 2-Hydroxy-cis-hex-2,4-dienoate + H2O <=> 4-Hydroxy-2-oxohexanoic acid (R05864, EC 4.2.1.132). Catalysed by 2-oxopent-4-enoate/cis-2-oxohex-4-enoate hydratase: BSL82_10455.
Step 13: 4-Hydroxy-2-oxohexanoic acid => Pyruvate + Propanal. Propanal + Pyruvate <=> 4-Hydroxy-2-oxohexanoic acid (R05298, EC 4.1.3.43). Catalysed by 4-hydroxy-2-oxovalerate/4-hydroxy-2-oxohexanoate aldolase: BSL82_10435.
Step 14: Propanal => Propanoyl-CoA. Propanal + NAD+ + CoA <=> Propanoyl-CoA + NADH + H+ (R09097, EC 1.2.1.87). Catalysed by acetaldehyde/propanal dehydrogenase: BSL82_10440.

Trans-cinnamate degradation, trans-cinnamate => acetyl-CoA (module M00545, complete in this genome):
Step 1: trans-Cinnamate => cis-3-(3-Carboxyethenyl)-3,5-cyclohexadiene-1,2-diol. trans-Cinnamate + Oxygen + NADH + H+ <=> cis-3-(3-Carboxyethenyl)-3,5-cyclohexadiene-1,2-diol + NAD+ (R06783, EC 1.14.12.19). Catalysed by 3-phenylpropionate/trans-cinnamate dioxygenase ferredoxin reductase component: BSL82_02465, BSL82_17575; 3-phenylpropionate/trans-cinnamate dioxygenase ferredoxin component: BSL82_04545, BSL82_08665, BSL82_14325.
Step 2: cis-3-(3-Carboxyethenyl)-3,5-cyclohexadiene-1,2-diol => trans-2,3-Dihydroxycinnamate. Reaction R06785. No gene is listed for this step.
Step 3: From the substrate of step 1: trans-Cinnamate => trans-3-Hydroxycinnamate. Reaction R06781. No gene is listed for this step.
Step 4: trans-3-Hydroxycinnamate => trans-2,3-Dihydroxycinnamate. trans-3-Hydroxycinnamate + Oxygen + NADH + H+ <=> trans-2,3-Dihydroxycinnamate + H2O + NAD+ (R06787, EC 1.14.13.127). Catalysed by 3-(3-hydroxy-phenyl)propionate hydroxylase: BSL82_04395.
Step 5: trans-2,3-Dihydroxycinnamate => 2-Hydroxy-6-ketononatrienedioate. trans-2,3-Dihydroxycinnamate + Oxygen <=> 2-Hydroxy-6-ketononatrienedioate (R06788, EC 1.13.11.16). Catalysed by 2,3-dihydroxyphenylpropionate 1,2-dioxygenase: BSL82_10995, BSL82_11320.
Step 6: 2-Hydroxy-6-ketononatrienedioate => 2-Hydroxy-2,4-pentadienoate. 2-Hydroxy-6-ketononatrienedioate + H2O <=> 2-Hydroxy-2,4-pentadienoate + Fumarate (R06789, EC 3.7.1.14). Catalysed by 2-hydroxy-6-oxonona-2,4-dienedioate hydrolase: BSL82_11315.
Step 7: 2-Hydroxy-2,4-pentadienoate => 4-Hydroxy-2-oxopentanoate. Reaction R02601 (BSL82_10320, BSL82_11285, BSL82_10455), as in step 5 of module M00569.
Step 8: 4-Hydroxy-2-oxopentanoate => Acetaldehyde. Reaction R00750 (BSL82_10330, BSL82_11295, BSL82_10435), as in step 6 of module M00569.
Step 9: Acetaldehyde => Acetyl-CoA. Reaction R00228 (BSL82_10325, BSL82_11290, BSL82_10440), as in step 7 of module M00569.

Further reactions:
* 4-Methylbenzyl alcohol => p-Tolualdehyde. 4-Methylbenzyl alcohol + NAD+ <=> p-Tolualdehyde + NADH + H+ (R05282, EC 1.1.1.90). Catalysed by aryl-alcohol dehydrogenase: BSL82_11165.
* 2-Methylbenzyl alcohol => 2-Methylbenzaldehyde. 2-Methylbenzyl alcohol + NAD+ <=> 2-Methylbenzaldehyde + NADH + H+ (R05348, EC 1.1.1.90). Catalysed by aryl-alcohol dehydrogenase: BSL82_11165.
* 3-Methylbenzyl alcohol => 3-Methylbenzaldehyde. 3-Methylbenzyl alcohol + NAD+ <=> 3-Methylbenzaldehyde + NADH + H+ (R05347, EC 1.1.1.90). Catalysed by aryl-alcohol dehydrogenase: BSL82_11165.
* trans-o-Hydroxybenzylidenepyruvate => Salicylaldehyde. Salicylaldehyde + Pyruvate <=> trans-o-Hydroxybenzylidenepyruvate + H2O (R05136, EC 4.1.2.45). Catalysed by trans-o-hydroxybenzylidenepyruvate hydratase-aldolase: BSL82_13970.
* p-Cumate => cis-2,3-Dihydroxy-2,3-dihydro-p-cumate. p-Cumate + Oxygen + NADH + H+ <=> cis-2,3-Dihydroxy-2,3-dihydro-p-cumate + NAD+ (R05247, EC 1.14.12.25). Catalysed by p-cumate 2,3-dioxygenase subunit alpha: BSL82_10970; p-cumate 2,3-dioxygenase subunit beta: BSL82_10975.
* cis,cis-Muconate <=> (S)-5-Oxo-2,5-dihydrofuran-2-acetate (R06989, EC 5.5.1.1). Catalysed by muconate cycloisomerase: BSL82_17570, BSL82_18095.
* Benzyl alcohol => Benzaldehyde. Benzyl alcohol + NAD+ <=> Benzaldehyde + NADH + H+ (R01763, EC 1.1.1.90). Catalysed by aryl-alcohol dehydrogenase: BSL82_11165.
* 2-Hydroxycyclohexane-1-carbonyl-CoA => 2-Oxocyclohexane-1-carbonyl-CoA. 2-Hydroxycyclohexane-1-carbonyl-CoA + NAD+ <=> 2-Oxocyclohexane-1-carbonyl-CoA + NADH + H+ (R05582, EC 1.1.1.-). Catalysed by 2-hydroxycyclohexanecarboxyl-CoA dehydrogenase: BSL82_07505, BSL82_14240.
* cis-4,5-Dihydroxycyclohexa-1(6),2-diene-1,2-dicarboxylate => 4,5-Dihydroxyphthalate. cis-4,5-Dihydroxycyclohexa-1(6),2-diene-1,2-dicarboxylate + NAD+ <=> 4,5-Dihydroxyphthalate + NADH + H+ (R05275, EC 1.3.1.64). Catalysed by phthalate 4,5-cis-dihydrodiol dehydrogenase: BSL82_13975.
* Succinate + 2-Hydroxy-2,4-pentadienoate => 2-Hydroxy-6-oxonona-2,4-diene-1,9-dioate. 2-Hydroxy-2,4-pentadienoate + Succinate <=> 2-Hydroxy-6-oxonona-2,4-diene-1,9-dioate + H2O (R02603, EC 3.7.1.14). Catalysed by 2-hydroxy-6-oxonona-2,4-dienedioate hydrolase: BSL82_11315.
* 3-Methyl-cis,cis-hexadienedioate <=> 3-Methylmuconolactone (R09229, EC 5.5.1.1). Catalysed by muconate cycloisomerase: BSL82_17570, BSL82_18095.
* 2-Carboxy-2,5-dihydro-5-oxofuran-2-acetate => 2-Oxo-2,3-dihydrofuran-5-acetate. 2-Carboxy-2,5-dihydro-5-oxofuran-2-acetate <=> 2-Oxo-2,3-dihydrofuran-5-acetate + CO2 (R03470, EC 4.1.1.44). Catalysed by 4-carboxymuconolactone decarboxylase: BSL82_11720, BSL82_11975.
* 2,3-Dihydroxytoluene => 2-Hydroxy-6-keto-2,4-heptadienoate. 2,3-Dihydroxytoluene + Oxygen <=> 2-Hydroxy-6-keto-2,4-heptadienoate (R04089, EC 1.13.11.2). Catalysed by catechol 2,3-dioxygenase: BSL82_10430.
* epsilon-Caprolactone => 6-Hydroxyhexanoic acid. epsilon-Caprolactone + H2O <=> 6-Hydroxyhexanoic acid (R03751, EC 3.1.1.83). Catalysed by epsilon-lactone hydrolase: BSL82_10475.
* 3-Vinylcatechol => 2-Hydroxy-6-oxoocta-2,4,7-trienoate. 3-Vinylcatechol + Oxygen <=> 2-Hydroxy-6-oxoocta-2,4,7-trienoate (R05404, EC 1.13.11.2). Catalysed by catechol 2,3-dioxygenase: BSL82_10430.
* 2-Hydroxy-6-oxoocta-2,4,7-trienoate => Acrylic acid + 2-Hydroxy-2,4-pentadienoate. 2-Hydroxy-6-oxoocta-2,4,7-trienoate + H2O <=> 2-Hydroxy-2,4-pentadienoate + Acrylic acid (R05362, EC 3.7.1.9). Catalysed by 2-hydroxymuconate-semialdehyde hydrolase: BSL82_11340.
* 2-Chloromaleylacetate => 2-Maleylacetate. 2-Chloromaleylacetate + NADH <=> 2-Maleylacetate + NAD+ + Cl- (R05355, EC 1.3.1.32). Catalysed by maleylacetate reductase: BSL82_04305, BSL82_17585.
* (4R,7R)-4-Isopropenyl-7-methyl-2-oxo-oxepanone => (3R)-6-Hydroxy-3-isopropenyl-heptanoate. (4R,7R)-4-Isopropenyl-7-methyl-2-oxo-oxepanone + H2O <=> (3R)-6-Hydroxy-3-isopropenyl-heptanoate (R06390, EC 3.1.1.83). Catalysed by epsilon-lactone hydrolase: BSL82_10475.
* 3-(3-Hydroxyphenyl)propanoic acid => 3-(2,3-Dihydroxyphenyl)propanoate. 3-(3-Hydroxyphenyl)propanoic acid + Oxygen + NADH + H+ <=> 3-(2,3-Dihydroxyphenyl)propanoate + H2O + NAD+ (R06786, EC 1.14.13.127). Catalysed by 3-(3-hydroxy-phenyl)propionate hydroxylase: BSL82_04395.
* 3-(2,3-Dihydroxyphenyl)propanoate => 2-Hydroxy-6-oxonona-2,4-diene-1,9-dioate. 3-(2,3-Dihydroxyphenyl)propanoate + Oxygen <=> 2-Hydroxy-6-oxonona-2,4-diene-1,9-dioate (R04376, EC 1.13.11.16). Catalysed by 2,3-dihydroxyphenylpropionate 1,2-dioxygenase: BSL82_10995, BSL82_11320.
* Phenylpropanoate => cis-3-(Carboxy-ethyl)-3,5-cyclo-hexadiene-1,2-diol. Phenylpropanoate + Oxygen + NADH + H+ <=> cis-3-(Carboxy-ethyl)-3,5-cyclo-hexadiene-1,2-diol + NAD+ (R06782, EC 1.14.12.19). Catalysed by 3-phenylpropionate/trans-cinnamate dioxygenase ferredoxin reductase component: BSL82_02465, BSL82_17575; 3-phenylpropionate/trans-cinnamate dioxygenase ferredoxin component: BSL82_04545, BSL82_08665, BSL82_14325.
* 1-Hydroxymethylnaphthalene => 1-Naphthaldehyde. 1-Hydroxymethylnaphthalene + NAD+ <=> 1-Naphthaldehyde + NADH + H+ (R06917, EC 1.1.1.1). Catalysed by S-(hydroxymethyl)glutathione dehydrogenase / alcohol dehydrogenase: BSL82_08620, BSL82_14130; alcohol dehydrogenase, propanol-preferring: BSL82_02825, BSL82_19220.
* (2-Naphthyl)methanol => 2-Naphthaldehyde. (2-Naphthyl)methanol + NAD+ <=> 2-Naphthaldehyde + NADH + H+ (R06927, EC 1.1.1.1). Catalysed by S-(hydroxymethyl)glutathione dehydrogenase / alcohol dehydrogenase: BSL82_08620, BSL82_14130; alcohol dehydrogenase, propanol-preferring: BSL82_02825, BSL82_19220.
* 2-Bromomaleylacetate => 2-Maleylacetate. 2-Bromomaleylacetate + NADH + H+ <=> 2-Maleylacetate + NAD+ + Bromide (R07781, EC 1.3.1.32). Catalysed by maleylacetate reductase: BSL82_04305, BSL82_17585.

Modules complete in this genome:
* Trans-cinnamate degradation, trans-cinnamate => acetyl-CoA (M00545)
* Catechol meta-cleavage, catechol => acetyl-CoA / 4-methylcatechol => propanoyl-CoA (M00569)
